One subsystem of L_lactis_310 (DriesClose/Validation-PaRMMoSaHN), a genome-scale metabolic model of an organism or community that the file does not name: 13 reactions and 4 genes.

1. quinone reductase, EC 7.1.1.2, 1.6.5.3
   H+ + NADH + Menaquinone 7 -> NAD + mql7  (cytosol)
   Genes: MAHDIM_00650 or MAHDIM_02340

2. NADH:ubiquinone oxidoreductase, EC 7.1.1.2, 1.6.5.3
   H+ + NADH + Q -> NAD + QH2  (cytosol)
   Genes: MAHDIM_02340 or MAHDIM_04855 or MAHDIM_04860

3. NADH dehydrogenase (ubiquinone-8 & 3 protons) (periplasm), EC 7.1.1.2, 1.6.5.3
   5 H+ [cytosol] + NADH [cytosol] + Ubiquinone-8 [cytosol] <-> NAD [cytosol] + 4 H+ [extracellular space] + Ubiquinol-8 [cytosol]
   Genes: MAHDIM_02340

4. dihydronicotinamide adenine dinucleotide-coenzyme Q reductase, EC 7.1.1.2, 1.6.5.3
   H+ + NADH + Ubiquinone-8 -> NAD + Ubiquinol-8  (cytosol)
   Genes: MAHDIM_02340

5. Complex I dehydrogenase, EC 7.1.1.2, 1.6.5.3
   H+ + NADH + Ubiquinone-6 -> NAD + Ubiquinol-6  (cytosol)
   Genes: MAHDIM_02340

6. NADH dehydrogenase (menaquinone-7 & 4 protons), EC 7.1.1.2, 1.6.5.3
   5 H+ [cytosol] + NADH [cytosol] + Menaquinone 7 [cytosol] -> NAD [cytosol] + 4 H+ [extracellular space] + mql7 [cytosol]
   Genes: MAHDIM_02340

7. NADH dehydrogenase (methylmenaquinone-7 & 4 protons), EC 7.1.1.2, 1.6.5.3
   5 H+ [cytosol] + NADH [cytosol] + methylmenaquinone 7 [cytosol] <-> NAD [cytosol] + 4 H+ [extracellular space] + methymenaquinol 7 [cytosol]
   Genes: MAHDIM_02340

8. NADH dehydrogenase (menaquinone-8 & 0 protons), EC 7.1.1.2, 1.6.5.3
   H+ + NADH + Menaquinone 8 -> NAD + Menaquinol 8  (cytosol)
   Genes: MAHDIM_02340

9. NADH dehydrogenase (menaquinone-8 & 3 protons) (periplasm), EC 7.1.1.2, 1.6.5.3
   NAD [cytosol] + 3 H+ [extracellular space] + Menaquinol 8 [cytosol] -> 4 H+ [cytosol] + NADH [cytosol] + Menaquinone 8 [cytosol]
   Genes: MAHDIM_02340

10. NADH dehydrogenase (menaquinone-8 & 2 protons), EC 7.1.1.2, 1.6.5.3
   3 H+ [cytosol] + NADH [cytosol] + Menaquinone 8 [cytosol] -> NAD [cytosol] + 2 H+ [extracellular space] + Menaquinol 8 [cytosol]
   Genes: MAHDIM_02340

11. NADH dehydrogenase (demethylmenaquinone-8 & 3 protons) (periplasm), EC 7.1.1.2, 1.6.5.3
   NAD [cytosol] + 3 H+ [extracellular space] + 2-Demethylmenaquinol 8 [cytosol] -> 4 H+ [cytosol] + NADH [cytosol] + 2-Demethylmenaquinone 8 [cytosol]
   Genes: MAHDIM_02340

12. quinone reductase, EC 7.1.1.2, 1.6.5.3
   H+ + NADH + 2-Demethylmenaquinone 8 -> NAD + 2-Demethylmenaquinol 8  (cytosol)
   Genes: MAHDIM_00650 or MAHDIM_02340

13. NADH dehydrogenase (demethylmenaquinone-8 & 2.8 protons), EC 7.1.1.2, 1.6.5.3
   3.8 H+ [cytosol] + NADH [cytosol] + 2-Demethylmenaquinone 8 [cytosol] -> NAD [cytosol] + 2.8 H+ [extracellular space] + 2-Demethylmenaquinol 8 [cytosol]
   Genes: MAHDIM_02340

Genes: MAHDIM_00650, MAHDIM_02340, MAHDIM_04855, MAHDIM_04860

Subsystem: Fe(II) oxidation